One subsystem of AGORA2 Enterococcus faecalis B2557, a genome-scale metabolic model of Enterococcus faecalis B2557, version 2.01: 71 reactions and 37 genes.

1. 2,3-Cyclic UMP 3-nucleotidohydrolase, EC 3.1.4.16
   2,3-cyclic UMP(1-) + H2O => 3-UMP(2-) + H+  (cytosol)
   Genes: SA3_RS20550 or SA3_RS04605

2. 2,3-Cyclic CMP 3-nucleotidohydrolase, EC 3.1.4.16
   2,3-Cyclic CMP + H2O => 3-cmp + H+  (cytosol)
   Genes: SA3_RS04605 or SA3_RS20550

3. 2,3-Cyclic AMP 3-nucleotidohydrolase, EC 3.1.4.16
   2,3-Cyclic AMP + H2O => 3-AMP(2-) + H+  (cytosol)
   Genes: SA3_RS04605 or SA3_RS20550

4. 2,3-Cyclic GMP 3-nucleotidohydrolase, EC 3.1.4.16
   2,3-Cyclic GMP + H2O => 3-GMP + H+  (cytosol)
   Genes: SA3_RS20550 or SA3_RS04605

5. Adenylate Kinase, EC 2.7.4.3
   AMP + ATP <=> 2 ADP  (cytosol)
   Genes: 1157359.3.220_17.peg

6. adenylate kinase (Inorganic triphosphate), EC 2.7.4.3
   AMP + triphosphate(5-) <=> ADP + Diphosphate  (cytosol)
   Genes: SA3_RS05180

7. Adentylate Kinase (GTP), EC 2.7.4.10, 2.7.4.4
   AMP + GTP <=> ADP + GDP  (cytosol)
   Genes: 1157359.3.220_17.peg

8. Adenylate Cyclase, EC 4.6.1.1
   ATP => 3,5-cyclic AMP(1-) + Diphosphate  (cytosol)
   Genes: SA3_RS16700 or SA3_RS16700

9. ADPribose Diphosphatase, EC 3.6.1.13
   ADPribose + H2O => AMP + 2 H+ + alpha-D-Ribose 5-phosphate  (cytosol)
   Genes: SA3_RS16815

10. 3, 5-Bisphosphate Nucleotidase, EC 3.1.3.7, 3.1.3.97
   H2O + adenosine 3,5-bismonophosphate(4-) => AMP + phosphate  (cytosol)

11. ATPcytidine 5-Phosphotransferase, EC 2.7.1.213, 2.7.1.48
   ATP + Cytidine => ADP + CMP + H+  (cytosol)
   Genes: SA3_RS08220

12. cytidine kinase (GTP), EC 2.7.1.213, 2.7.1.48
   Cytidine + GTP => CMP + GDP + H+  (cytosol)
   Genes: SA3_RS08220

13. Cytidylate Kinase (CMP), EC 2.7.4.14, 2.7.4.25
   ATP + CMP <=> ADP + CDP  (cytosol)
   Genes: SA3_RS11770

14. adenylate kinase (CTP)
   AMP + CTP <=> ADP + CDP  (cytosol)
   Genes: 1157359.3.220_17.peg

15. Nucleoside-Diphosphate Kinase (ATP:CDP), EC 2.7.4.6
   ATP + CDP <=> ADP + CTP  (cytosol)
   Genes: SA3_RS09230

16. ribonucleoside-triphosphate reductase (CTP), EC 1.17.4.2
   CTP + Reduced thioredoxin => dCTP + H2O + Oxidized thioredoxin  (cytosol)
   Genes: SA3_RS17065

17. adenylate kinase (dCTP)
   AMP + dCTP <=> ADP + dCDP  (cytosol)
   Genes: 1157359.3.220_17.peg

18. Cytidylate Kinase (dCMP), EC 2.7.4.13, 2.7.4.14, 2.7.4.25
   ATP + dCMP <=> ADP + dCDP  (cytosol)
   Genes: SA3_RS11770

19. Nucleoside-Diphosphate Kinase (ATP:dCDP), EC 2.7.4.6
   ATP + dCDP <=> ADP + dCTP  (cytosol)
   Genes: SA3_RS09230

20. Ribonucleoside-Diphosphate Reductase (CDP), EC 1.17.4.1
   CDP + Reduced thioredoxin => dCDP + H2O + Oxidized thioredoxin  (cytosol)
   Genes: (SA3_RS11505 or SA3_RS06575) and SA3_RS06570 and SA3_RS06565

21. Deoxyuridine Kinase (ATP:Deoxyuridine), EC 2.7.1.145, 2.7.1.21
   ATP + Deoxyuridine => ADP + dUMP + H+  (cytosol)
   Genes: SA3_RS16160

22. Thymidylate Synthase, EC 2.1.1.45
   dUMP + 5,10-Methylenetetrahydrofolate => 7,8-Dihydrofolate + dTMP  (cytosol)
   Genes: 1157359.3.1516_20.peg or 1157359.3.3313_20.peg

23. DTMP Kinase, EC 2.7.4.12, 2.7.4.13, 2.7.4.9
   ATP + dTMP => ADP + dTDP  (cytosol)
   Genes: SA3_RS17115

24. adenylate kinase (dTTP)
   AMP + dTTP <=> ADP + dTDP  (cytosol)
   Genes: 1157359.3.220_17.peg

25. Nucleoside-Diphosphate Kinase (ATP:dTDP), EC 2.7.4.6
   ATP + dTDP <=> ADP + dTTP  (cytosol)
   Genes: SA3_RS09230

26. Deoxyuridine Phosphorylase, EC 2.4.2.1, 2.4.2.2, 2.4.2.3, 2.4.2.4
   Deoxyuridine + phosphate <=> 2-Deoxy-D-ribose 1-phosphate + uracil  (cytosol)
   Genes: (SA3_RS04990 or SA3_RS04995) or SA3_RS04940

27. Inosine hydrolase, EC 3.2.2.8
   H2O + Inosine => Hypoxanthine + D-ribose  (cytosol)
   Genes: SA3_RS13530

28. hypoxanthine dehydrogenase, EC 1.17.1.4
   H2O + Hypoxanthine + NAD+ => H+ + NADH + Xanthine  (cytosol)
   Genes: SA3_RS16230 or SA3_RS16230

29. Purine-Nucleoside Phosphorylase (Xanthosine), EC 2.4.2.-, 2.4.2.1
   phosphate + xanthosine <=> alpha-D-Ribose 1-phosphate + Xanthine  (cytosol)
   Genes: SA3_RS04990 or SA3_RS04995

30. Purine-Nucleoside Phosphorylase (Adenosine), EC 2.4.2.1
   Adenosine + phosphate <=> Adenine + alpha-D-Ribose 1-phosphate  (cytosol)
   Genes: SA3_RS04995 or SA3_RS04990

31. adenine deaminase, EC 3.5.4.2
   Adenine + H2O + H+ => Hypoxanthine + Ammonium  (cytosol)
   Genes: SA3_RS10195

32. Nucleoside-Diphosphate Kinase (ATP:GDP), EC 2.7.4.6
   ATP + GDP <=> ADP + GTP  (cytosol)
   Genes: SA3_RS09230

33. Nucleoside-Diphosphate Kinase (ATP:UDP), EC 2.7.4.6
   ATP + UDP <=> ADP + UTP  (cytosol)
   Genes: 1157359.3.999_16.peg

34. CTP Synthase (NH3), EC 6.3.4.2
   ATP + Ammonium + UTP => ADP + CTP + 2 H+ + phosphate  (cytosol)
   Genes: SA3_RS09830

35. UTPcytidine 5-phosphotransferase, EC 2.7.1.48
   Cytidine + UTP => CMP + H+ + UDP  (cytosol)
   Genes: SA3_RS08220

36. ribonucleoside-triphosphate reductase (UTP), EC 1.17.4.2
   Reduced thioredoxin + UTP => dUTP + H2O + Oxidized thioredoxin  (cytosol)
   Genes: SA3_RS17065

37. adenylate kinase (dUTP)
   AMP + dUTP <=> ADP + dUDP  (cytosol)
   Genes: 1157359.3.220_17.peg

38. Nucleoside-Diphosphate Kinase (ATP:dUDP), EC 2.7.4.6
   ATP + dUDP <=> ADP + dUTP  (cytosol)
   Genes: SA3_RS09230

39. Uridine triphosphate:AMP phosphotransferase, EC 2.7.4.10
   AMP + UTP <=> ADP + UDP  (cytosol)
   Genes: 1157359.3.220_17.peg

40. 5-Nucleotidase (AMP), EC 3.1.3.5
   AMP + H2O => Adenosine + phosphate  (cytosol)
   Genes: SA3_RS04605

41. Ribonucleoside-Diphosphate Reductase (ADP), EC 1.17.4.1
   ADP + Reduced thioredoxin => dADP + H2O + Oxidized thioredoxin  (cytosol)
   Genes: SA3_RS06565 and (SA3_RS11505 or SA3_RS06575) and SA3_RS06570

42. adenylate kinase (dATP)
   AMP + dATP <=> ADP + dADP  (cytosol)
   Genes: 1157359.3.220_17.peg

43. guanylate kinase (GMPdATP), EC 2.7.4.8
   dATP + GMP <=> dADP + GDP  (cytosol)
   Genes: SA3_RS18690 or SA3_RS16350

44. Nucleoside-Diphosphate Kinase (ATP:dADP), EC 2.7.4.6
   ATP + dADP <=> ADP + dATP  (cytosol)
   Genes: SA3_RS09230

45. ATP:AMP Phosphotransferase Ec:2.7.4.11
   ATP + dAMP(2-) <=> ADP + dADP  (cytosol)
   Genes: SA3_RS05180

46. Ribonucleoside-Diphosphate Reductase (GDP), EC 1.17.4.1
   GDP + Reduced thioredoxin => dGDP + H2O + Oxidized thioredoxin  (cytosol)
   Genes: SA3_RS06565 and (SA3_RS06575 or SA3_RS11505) and SA3_RS06570

47. adenylate kinase (dGTP)
   AMP + dGTP <=> ADP + dGDP  (cytosol)
   Genes: 1157359.3.220_17.peg

48. Deoxyguanylate Kinase (dGMP:ATP), EC 2.7.4.12, 2.7.4.13, 2.7.4.8
   ATP + dGMP <=> ADP + dGDP  (cytosol)
   Genes: SA3_RS16350 or SA3_RS18690

49. Nucleoside-Diphosphate Kinase (ATP:dGDP), EC 2.7.4.6
   ATP + dGDP <=> ADP + dGTP  (cytosol)
   Genes: SA3_RS09230

50. Ribonucleoside-Diphosphate Reductase (UDP), EC 1.17.4.1
   Reduced thioredoxin + UDP => dUDP + H2O + Oxidized thioredoxin  (cytosol)
   Genes: SA3_RS06565 and (SA3_RS11505 or SA3_RS06575) and SA3_RS06570

51. ribonucleoside-triphosphate reductase (ATP), EC 1.17.4.2
   ATP + Reduced thioredoxin => dATP + H2O + Oxidized thioredoxin  (cytosol)
   Genes: SA3_RS17065

52. ribonucleoside-triphosphate reductase (GTP), EC 1.17.4.2
   GTP + Reduced thioredoxin => dGTP + H2O + Oxidized thioredoxin  (cytosol)
   Genes: SA3_RS17065

53. Sulfate Adenylyltransferase, EC 2.7.7.4
   ATP + H+ + sulfate => 5-adenylyl sulfate(2-) + Diphosphate  (cytosol)
   Genes: 1157359.3.1278_11.peg

54. Thymidine Kinase (ATP:Thymidine), EC 2.7.1.145, 2.7.1.21
   ATP + Thymidine => ADP + dTMP + H+  (cytosol)
   Genes: SA3_RS16160

55. uridylate kinase (UMP), EC 2.7.4.22
   ATP + UMP => ADP + UDP  (cytosol)
   Genes: 1157359.3.2239_15.peg

56. Adenylosuccinate Synthase, EC 6.3.4.4
   L-aspartate + GTP + IMP => N6-(1,2-Dicarboxyethyl)-AMP + GDP + 2 H+ + phosphate  (cytosol)
   Genes: 1157359.3.57.peg

57. ITPcytidine 5-phosphotransferase, EC 2.7.4.14
   Cytidine + ITP(3-) => CMP + H+ + IDP(3-)  (cytosol)
   Genes: SA3_RS11770

58. Nucleoside-Diphosphate Kinase (ATP:IDP), EC 2.7.4.6
   ATP + IDP(3-) <=> ADP + ITP(3-)  (cytosol)
   Genes: SA3_RS09230

59. Deoxyadenosine Deaminase, EC 3.5.4.4
   2-deoxyadenosine + H2O + H+ => Deoxyinosine + Ammonium  (cytosol)
   Genes: SA3_RS04930

60. Deoxyadenosine Kinase, EC 2.7.1.145, 2.7.1.74, 2.7.1.76
   ATP + 2-deoxyadenosine => ADP + dAMP(2-) + H+  (cytosol)
   Genes: SA3_RS07830 and SA3_RS07830

61. 5-Nucleotidase (dAMP), EC 3.1.3.5, 3.1.3.89
   dAMP(2-) + H2O => 2-deoxyadenosine + phosphate  (cytosol)
   Genes: SA3_RS04605

62. Guanylate Kinase (GMP:ATP), EC 2.7.4.8
   ATP + GMP <=> ADP + GDP  (cytosol)
   Genes: SA3_RS18690 or SA3_RS16350

63. GMP Reductase, EC 1.7.1.7
   GMP + 2 H+ + NADPH => IMP + NADP+ + Ammonium  (cytosol)
   Genes: 1157359.3.2268.peg

64. IMP Dehydrogenase, EC 1.1.1.205
   H2O + IMP + NAD+ => H+ + NADH + Xanthosine 5-phosphate  (cytosol)
   Genes: 1157359.3.164_19.peg or 1157359.3.1859_19.peg

65. GMP Synthase, EC 6.3.5.2
   ATP + L-glutamine + H2O + Xanthosine 5-phosphate => AMP + L-glutamate + GMP + 2 H+ + Diphosphate  (cytosol)
   Genes: 1157359.3.4_17.peg

66. 5-Nucleotidase (GMP), EC 3.1.3.5
   GMP + H2O => Guanosine + phosphate  (cytosol)
   Genes: SA3_RS04605

67. Guanosine ribohydrolase, EC 3.2.2.1
   Guanosine + H2O => Guanine + D-ribose  (cytosol)
   Genes: SA3_RS13530

68. 5-Nucleotidase (XMP), EC 3.1.3.5
   H2O + Xanthosine 5-phosphate => phosphate + xanthosine  (cytosol)
   Genes: SA3_RS04605

69. Xanthosine hydrolase, EC 3.2.2.8
   H2O + xanthosine => D-ribose + Xanthine  (cytosol)
   Genes: SA3_RS13530

70. 5-Nucleotidase (dGMP), EC 3.1.3.5, 3.1.3.89
   dGMP + H2O => Deoxyguanosine + phosphate  (cytosol)
   Genes: SA3_RS04605

71. ATP:Deoxyguanosine 5-Phosphotransferase, EC 2.7.1.113
   ATP + Deoxyguanosine => ADP + dGMP + H+  (cytosol)
   Genes: SA3_RS07830 and SA3_RS07830

Genes: SA3_RS20550, SA3_RS04605, SA3_RS10195, 1157359.3.220_17.peg, SA3_RS05180, SA3_RS16700, SA3_RS16815, 1157359.3.57.peg, SA3_RS09830, SA3_RS08220, SA3_RS11770, SA3_RS04930, SA3_RS07830, SA3_RS16350, SA3_RS18690, SA3_RS17115, SA3_RS16160, SA3_RS04990, SA3_RS04995, SA3_RS04940, 1157359.3.2268.peg, 1157359.3.4_17.peg, SA3_RS13530, SA3_RS16230, 1157359.3.164_19.peg, 1157359.3.1859_19.peg, SA3_RS09230, 1157359.3.999_16.peg, SA3_RS06565, SA3_RS11505, SA3_RS06575, SA3_RS06570, SA3_RS17065, 1157359.3.1278_11.peg, 1157359.3.1516_20.peg, 1157359.3.3313_20.peg, 1157359.3.2239_15.peg

Subsystem: Nucleotide interconversion